Reactions with no subsystem in an organism or community that the file does not name (part 296 of 453)
Subsystem of ATLASmodel_new (apachecolab/GEM-Generation-Pipeline), a genome-scale metabolic model of an organism or community that the file does not name. It holds 133845 reactions.

84542. R85692
   N-Acetyl-D-glucosamine 6-phosphate + 7-Methylguanosine 5'-phosphate <=> N-Acetyl-D-glucosamine + N7-Methylguanosine 5'-diphosphate

84543. R83244
   D-Ribulose + N-Acetyl-D-glucosamine 6-phosphate <=> N-Acetyl-D-glucosamine + L-Xylulose 1-phosphate

84544. R83364
   D-Ribulose + N-Acetyl-D-glucosamine 1-phosphate <=> N-Acetyl-D-glucosamine + L-Xylulose 1-phosphate

84545. R83512
   Pyridoxine + N-Acetyl-D-glucosamine 6-phosphate <=> N-Acetyl-D-glucosamine + Pyridoxine phosphate

84546. R83521
   Pyridoxine + N-Acetyllactosamine <=> N-Acetyl-D-glucosamine + 5'-O-beta-D-Glucosylpyridoxine

84547. R83677
   Pyridoxine + N-Acetyl-D-glucosamine 1-phosphate <=> N-Acetyl-D-glucosamine + Pyridoxine phosphate

84548. R83756
   Pyridoxine + Lacto-N-biose <=> N-Acetyl-D-glucosamine + 5'-O-beta-D-Glucosylpyridoxine

84549. R84091
   Sphingosine + N-Acetyl-D-glucosamine 1-phosphate <=> N-Acetyl-D-glucosamine + Sphingosine 1-phosphate

84550. R84169
   Sphingosine + Lacto-N-biose <=> N-Acetyl-D-glucosamine + Psychosine

84551. R84359
   D-Glucosamine + N-Acetyl-D-glucosamine 1-phosphate <=> N-Acetyl-D-glucosamine + D-Glucosamine 6-phosphate

84552. R84562
   Deoxyguanosine + N-Acetyl-D-glucosamine 1-phosphate <=> N-Acetyl-D-glucosamine + dGMP

84553. R84761
   Phosphatidylglycerol + N-Acetyl-D-glucosamine 1-phosphate <=> N-Acetyl-D-glucosamine + Phosphatidylglycerophosphate

84554. R84966
   all-trans-Undecaprenyl phosphate + N-Acetyl-D-glucosamine 6-phosphate <=> N-Acetyl-D-glucosamine + di-trans,poly-cis-Undecaprenyl diphosphate

84555. R85108
   all-trans-Undecaprenyl phosphate + N-Acetyl-D-glucosamine 1-phosphate <=> N-Acetyl-D-glucosamine + di-trans,poly-cis-Undecaprenyl diphosphate

84556. R85633
   N-Acetyl-D-glucosamine 6-phosphate + di-trans,poly-cis-Undecaprenol <=> N-Acetyl-D-glucosamine + all-trans-Undecaprenyl phosphate

84557. R85637
   N-Acetyl-D-glucosamine 6-phosphate + trans,trans-Farnesyl phosphate <=> N-Acetyl-D-glucosamine + trans,trans-Farnesyl diphosphate

84558. R85640
   N-Acetyl-D-glucosamine 6-phosphate + Phytyl phosphate <=> N-Acetyl-D-glucosamine + Phytyl diphosphate

84559. R85641
   N-Acetyl-D-glucosamine 6-phosphate + dAMP <=> N-Acetyl-D-glucosamine + dADP

84560. R85642
   N-Acetyl-D-glucosamine 6-phosphate + dGDP <=> N-Acetyl-D-glucosamine + dGTP

84561. R85643
   N-Acetyl-D-glucosamine 6-phosphate + dGMP <=> N-Acetyl-D-glucosamine + dGDP

84562. R85644
   N-Acetyl-D-glucosamine 6-phosphate + dTDP <=> N-Acetyl-D-glucosamine + dTTP

84563. R85645
   N-Acetyl-D-glucosamine 6-phosphate + dTMP <=> N-Acetyl-D-glucosamine + dTDP

84564. R85647
   N-Acetyl-D-glucosamine 6-phosphate + Pyridoxamine <=> N-Acetyl-D-glucosamine + Pyridoxamine phosphate

84565. R85648
   N-Acetyl-D-glucosamine 6-phosphate + trans,trans-Farnesyl diphosphate <=> N-Acetyl-D-glucosamine + Farnesyl triphosphate

84566. R85649
   N-Acetyl-D-glucosamine 6-phosphate + NDP <=> N-Acetyl-D-glucosamine + Nucleoside triphosphate

84567. R85651
   N-Acetyl-D-glucosamine 6-phosphate + Propane-1,2-diol <=> N-Acetyl-D-glucosamine + Propane-1,2-diol 1-phosphate

84568. R85652
   N-Acetyl-D-glucosamine 6-phosphate + Deoxyribonucleotide <=> N-Acetyl-D-glucosamine + Deoxynucleoside diphosphate

84569. R85653
   N-Acetyl-D-glucosamine 6-phosphate + Thiamine <=> N-Acetyl-D-glucosamine + Thiamin monophosphate

84570. R85654
   N-Acetyl-D-glucosamine 6-phosphate + Double-stranded DNA <=> DNA + N-Acetyl-D-glucosamine + 5'-Phospho-DNA

84571. R85656
   N-Acetyl-D-glucosamine 6-phosphate + Thiamin monophosphate <=> Thiamin diphosphate + N-Acetyl-D-glucosamine

84572. R85657
   N-Acetyl-D-glucosamine 6-phosphate + Phosphatidate <=> N-Acetyl-D-glucosamine + 1,2-Diacyl-sn-glycerol 3-diphosphate

84573. R85658
   N-Acetyl-D-glucosamine 6-phosphate + (R)-Mevalonate <=> N-Acetyl-D-glucosamine + (R)-5-Phosphomevalonate

84574. R85659
   N-Acetyl-D-glucosamine 6-phosphate + D-Ribose 5-diphosphate <=> N-Acetyl-D-glucosamine + Ribose triphosphate

84575. R85661
   N-Acetyl-D-glucosamine 6-phosphate + (2E,6E)-Farnesol <=> N-Acetyl-D-glucosamine + trans,trans-Farnesyl phosphate

84576. R85663
   N-Acetyl-D-glucosamine 6-phosphate + Dihydrostreptomycin 6-phosphate <=> N-Acetyl-D-glucosamine + Dihydrostreptomycin 3'alpha,6-bisphosphate

84577. R82660
   L-Homoserine + Dihydrostreptomycin 3'alpha,6-bisphosphate <=> O-Phospho-L-homoserine + Dihydrostreptomycin 3'alpha-phosphate

84578. R82859
   N-Acetylneuraminate + Dihydrostreptomycin 3'alpha,6-bisphosphate <=> Dihydrostreptomycin 3'alpha-phosphate + N-Acetylneuraminate 9-phosphate

84579. R83282
   D-Ribulose + Dihydrostreptomycin 3'alpha,6-bisphosphate <=> Dihydrostreptomycin 3'alpha-phosphate + L-Xylulose 1-phosphate

84580. R83559
   Pyridoxine + Dihydrostreptomycin 3'alpha,6-bisphosphate <=> Pyridoxine phosphate + Dihydrostreptomycin 3'alpha-phosphate

84581. R83982
   Sphingosine + Dihydrostreptomycin 3'alpha,6-bisphosphate <=> Dihydrostreptomycin 3'alpha-phosphate + Sphingosine 1-phosphate

84582. R84283
   D-Glucosamine + Dihydrostreptomycin 3'alpha,6-bisphosphate <=> D-Glucosamine 6-phosphate + Dihydrostreptomycin 3'alpha-phosphate

84583. R82629
   L-Homoserine + D-Glucosamine 6-phosphate <=> D-Glucosamine + O-Phospho-L-homoserine

84584. R82276
   Riboflavin + D-Galactosamine 1-phosphate <=> FMN + D-Glucosamine

84585. R82436
   D-Gluconic acid + D-Galactosamine 1-phosphate <=> D-Glucosamine + 6-Phospho-D-gluconate

84586. R82569
   D-Glycerate + D-Galactosamine 1-phosphate <=> 3-Phospho-D-glycerate + D-Glucosamine

84587. R79768
   3-Phospho-D-glycerate + 2-(beta-D-Glucosyl)-sn-glycerol <=> D-Glycerate + 2-(alpha-D-Galactosyl)-sn-glycerol 3-phosphate

84588. R79769
   3-Phospho-D-glycerate + Anandamide <=> D-Glycerate + Phospho-anandamide

84589. R76091
   GMP + Anandamide <=> Guanosine + Phospho-anandamide

84590. R76127
   GMP + Phospho-anandamide <=> GDP + Anandamide

84591. R77444
   5'-Phosphomononucleotide + Anandamide <=> Nucleoside + Phospho-anandamide

84592. R78093
   3'-Phosphooligonucleotide + Anandamide <=> 3'-Phosphopolynucleotide + Phospho-anandamide

84593. R78094
   3'-Phosphooligonucleotide + Anandamide <=> RNA + Phospho-anandamide

84594. R80166
   D-Ribulose 5-phosphate + Anandamide <=> Ribulose + Phospho-anandamide

84595. R81368
   dCMP + Anandamide <=> Deoxycytidine + Phospho-anandamide

84596. R81402
   dCMP + Phospho-anandamide <=> dCDP + Anandamide

84597. R81063
   Thymidine + dCDP <=> dTDP + Deoxycytidine

84598. R81032
   Thymidine + dIDP <=> dTDP + Deoxyinosine

84599. R81119
   Thymidine + Deoxynucleoside diphosphate <=> dTDP + Deoxynucleoside

84600. R80620
   dADP + Deoxynucleoside <=> Deoxyadenosine + Deoxynucleoside diphosphate

84601. R81233
   dCMP + Deoxyribonucleotide <=> Deoxycytidine + Deoxynucleoside diphosphate

84602. R81328
   dCMP + Deoxynucleoside diphosphate <=> Deoxynucleoside triphosphate + Deoxycytidine

84603. R84880
   6-Phospho-D-gluconate + Deoxynucleoside diphosphate <=> D-Gluconic acid + Deoxynucleoside triphosphate

84604. R82376
   D-Gluconic acid + Adenosine 2'-phosphate <=> Adenosine + 6-Phospho-D-gluconate

84605. R80860
   Adenosine + Streptomycin 6-phosphate <=> AMP + Streptomycin

84606. R79085
   Ethanolamine + Streptomycin 3''-phosphate <=> Ethanolamine phosphate + Streptomycin

84607. R79045
   Ethanolamine + L-Fucose 1-phosphate <=> Ethanolamine phosphate + L-Rhamnose

84608. R79046
   Ethanolamine + Maltose 6'-phosphate <=> Cellobiose + Ethanolamine phosphate

84609. R78372
   Cellobiose + Pelargonidin 3-O-sophoroside <=> Panose + Pelargonidin 3-O-glucoside

84610. R78185
   Glycogen + 1,2-Diacyl-3-beta-D-galactosyl-sn-glycerol <=> Panose + Digalactosyl-diacylglycerol

84611. R76966
   Diacylglycerol + Verbascose <=> Raffinose + Digalactosyl-diacylglycerol

84612. R76998
   Diacylglycerol + Thevetin B <=> Digalactosyl-diacylglycerol + Neriifolin

84613. R77033
   Diacylglycerol + Cerberoside <=> Digalactosyl-diacylglycerol + Neriifolin

84614. R78186
   Glycogen + 1,2-Diacyl-3-beta-D-galactosyl-sn-glycerol <=> Polysaccharide + Digalactosyl-diacylglycerol

84615. R78188
   Glycogen + 2-(2-Hydroxyacyl)sphingosine <=> Polysaccharide + 1-(beta-D-Galactosyl)-2-(2-hydroxyacyl)sphingosine

84616. R78187
   Glycogen + 2-(2-Hydroxyacyl)sphingosine <=> Panose + 1-(beta-D-Galactosyl)-2-(2-hydroxyacyl)sphingosine

84617. R78745
   Cellobiose + 1-(beta-D-Galactosyl)-2-(2-hydroxyacyl)sphingosine <=> Galactomannan + 2-(2-Hydroxyacyl)sphingosine

84618. R78746
   Cellobiose + 1-(beta-D-Galactosyl)-2-(2-hydroxyacyl)sphingosine <=> Panose + 2-(2-Hydroxyacyl)sphingosine

84619. R82151
   Isomaltose + 1-(beta-D-Galactosyl)-2-(2-hydroxyacyl)sphingosine <=> Isomaltotriose + 2-(2-Hydroxyacyl)sphingosine

84620. R82101
   Galactogen <=> Isomaltotriose

84621. R82102
   Isomaltose + Galactogen <=> Nigerose + Isomaltotriose

84622. R82111
   Isomaltose + Laminarin <=> Nigerose + Isomaltotriose

84623. R82115
   Isomaltose + Nigerose <=> D-Glucose + Isomaltotriose

84624. R82103
   Isomaltose + Polysaccharide <=> Cellobiose + Isomaltotriose

84625. R82104
   Isomaltose + alpha,alpha-Trehalose <=> D-Glucose + Isomaltotriose

84626. R82105
   Isomaltose + Cellobiono-1,5-lactone <=> D-Glucono-1,5-lactone + Isomaltotriose

84627. R82109
   Isomaltose + alpha,alpha'-Trehalose 6-phosphate <=> D-Glucose 6-phosphate + Isomaltotriose

84628. R82112
   Galactomannan <=> Isomaltotriose

84629. R82113
   Isomaltose + O-D-Mannosylprotein <=> Tropomyosin + Isomaltotriose

84630. R82116
   Isomaltose + Glucomannan <=> Polysaccharide + Isomaltotriose

84631. R82118
   Isomaltose + Thevetin A <=> Isomaltotriose + Boivinide A

84632. R78611
   Cellobiose + Thevetin A <=> Galactomannan + Boivinide A

84633. R78612
   Cellobiose + Thevetin A <=> Panose + Boivinide A

84634. R83608
   Pyridoxine + Thevetin A <=> 5'-O-beta-D-Glucosylpyridoxine + Boivinide A

84635. R83809
   Amylopectin + Boivinide A <=> Glycogen + Thevetin A

84636. R78189
   Glycogen + 6-Phospho-beta-D-galactoside <=> Polysaccharide + 6-(D-Glucose-1-phospho)-D-mannosylglycoprotein

84637. R82039
   Isomaltose + 6-Phospho-beta-D-galactoside <=> D-Glucose + 6-(D-Glucose-1-phospho)-D-mannosylglycoprotein

84638. R80920
   Adenosine + alpha-D-Glucose 3-phosphate <=> AMP + D-Glucose

84639. R81121
   Thymidine + alpha-D-Glucose 3-phosphate <=> D-Glucose + dTMP

84640. R81543
   dCMP + alpha-D-Glucose 3-phosphate <=> D-Glucose + dCDP

84641. R81758
   L-Sorbose + alpha-D-Glucose 3-phosphate <=> D-Glucose + Fructose 1-phosphate(pyranose)

84642. R81969
   Pyridoxal + alpha-D-Glucose 3-phosphate <=> Pyridoxal phosphate + D-Glucose

84643. R81926
   Pyridoxal + Dihydrostreptomycin 6,3''-bis-phosphate <=> Pyridoxal phosphate + Dihydrostreptomycin 3''-phosphate

84644. R81927
   Pyridoxal + N-Acetyl-D-glucosamine 1,6-bisphosphate <=> Pyridoxal phosphate + N-Acetyl-D-glucosamine 6-phosphate

84645. R81928
   Pyridoxal + N-Acetyl-D-glucosamine 1,6-bisphosphate <=> Pyridoxal phosphate + N-Acetyl-D-glucosamine 1-phosphate

84646. R81929
   Pyridoxal + L-Fucose 1-phosphate <=> Pyridoxal phosphate + L-Rhamnose

84647. R81930
   Pyridoxal + Maltose 6'-phosphate <=> Pyridoxal phosphate + Cellobiose

84648. R81931
   Pyridoxal + Uridine 2'-phosphate <=> Pyridoxal phosphate + Uridine

84649. R81932
   Pyridoxal + 1-(5-Phosphoribosyl)imidazole-4-acetate <=> Pyridoxal phosphate + (1-Ribosylimidazole)-4-acetate

84650. R81933
   Pyridoxal + 3-Phosphonooxypyruvate <=> Pyridoxal phosphate + Hydroxypyruvate

84651. R77233
   Hydroxypyruvate + Guanosine 3'-phosphate <=> Guanosine + 3-Phosphonooxypyruvate

84652. R77234
   Hydroxypyruvate + 2'-Deoxyinosine 5'-phosphate <=> 3-Phosphonooxypyruvate + Deoxyinosine

84653. R77235
   Hydroxypyruvate + 2-Deoxy-D-glucose 6-phosphate <=> 2-Deoxy-D-glucose + 3-Phosphonooxypyruvate

84654. R77236
   Hydroxypyruvate + 2-Deoxy-5-keto-D-gluconic acid 6-phosphate <=> 3-Phosphonooxypyruvate + 2-Deoxy-5-keto-D-gluconic acid

84655. R77237
   Hydroxypyruvate + Adenosyl cobinamide phosphate <=> 3-Phosphonooxypyruvate + Adenosyl cobinamide

84656. R77239
   Hydroxypyruvate + 1-Deoxy-D-xylulose 5-phosphate <=> 3-Phosphonooxypyruvate + 1-Deoxy-D-xylulose

84657. R77240
   Hydroxypyruvate + Clindamycin phosphate <=> 3-Phosphonooxypyruvate + Clindamycin

84658. R77241
   Hydroxypyruvate + Kanosamine 6-phosphate <=> 3-Phosphonooxypyruvate + Kanosamine

84659. R77243
   Hydroxypyruvate + D-glycero-beta-D-manno-Heptose 1,7-bisphosphate <=> 3-Phosphonooxypyruvate + D-glycero-beta-D-manno-Heptose 7-phosphate

84660. R77244
   Hydroxypyruvate + D-glycero-beta-D-manno-Heptose 1,7-bisphosphate <=> 3-Phosphonooxypyruvate + D-glycero-beta-D-manno-Heptose 1-phosphate

84661. R77245
   Hydroxypyruvate + 2-(alpha-D-Mannosyl)-3-phosphoglycerate <=> 3-Phosphonooxypyruvate + 2(alpha-D-Mannosyl)-D-glycerate

84662. R77246
   Hydroxypyruvate + 1-Phosphatidyl-1D-myo-inositol 3,5-bisphosphate <=> 3-Phosphonooxypyruvate + 1-Phosphatidyl-1D-myo-inositol 3-phosphate

84663. R77250
   Hydroxypyruvate + Nicotinic acid adenine dinucleotide phosphate <=> Deamino-NAD+ + 3-Phosphonooxypyruvate

84664. R77590
   5'-Phosphomononucleotide + 3-Phosphonooxypyruvate <=> Hydroxypyruvate + NDP

84665. R79049
   Ethanolamine + 3-Phosphonooxypyruvate <=> Hydroxypyruvate + Ethanolamine phosphate

84666. R81504
   dCMP + 3-Phosphonooxypyruvate <=> Hydroxypyruvate + dCDP

84667. R81722
   L-Sorbose + 3-Phosphonooxypyruvate <=> Hydroxypyruvate + Fructose 1-phosphate(pyranose)

84668. R83322
   D-Ribulose + 3-Phosphonooxypyruvate <=> Hydroxypyruvate + L-Xylulose 1-phosphate

84669. R83618
   Pyridoxine + 3-Phosphonooxypyruvate <=> Hydroxypyruvate + Pyridoxine phosphate

84670. R85060
   all-trans-Undecaprenyl phosphate + 3-Phosphonooxypyruvate <=> Hydroxypyruvate + di-trans,poly-cis-Undecaprenyl diphosphate

84671. R86005
   dAMP + 3-Phosphonooxypyruvate <=> Hydroxypyruvate + dADP

84672. R86248
   dGDP + 3-Phosphonooxypyruvate <=> Hydroxypyruvate + dGTP

84673. R86546
   dGMP + 3-Phosphonooxypyruvate <=> Hydroxypyruvate + dGDP

84674. R86787
   dTDP + 3-Phosphonooxypyruvate <=> Hydroxypyruvate + dTTP

84675. R87083
   dTMP + 3-Phosphonooxypyruvate <=> Hydroxypyruvate + dTDP

84676. R87474
   dUMP + 3-Phosphonooxypyruvate <=> Hydroxypyruvate + dUDP

84677. R86500
   dGMP + dUDP <=> dGTP + Deoxyuridine

84678. R84832
   6-Phospho-D-gluconate + dGDP <=> D-Gluconic acid + dGTP

84679. R82377
   D-Gluconic acid + Phytic acid <=> 6-Phospho-D-gluconate + 1D-myo-Inositol 1,3,4,5,6-pentakisphosphate

84680. R81051
   Thymidine + Phytic acid <=> dTMP + 1D-myo-Inositol 1,3,4,5,6-pentakisphosphate

84681. R81176
   Thymidine + 1-Diphosinositol pentakisphosphate <=> dTDP + 1D-myo-Inositol 1,3,4,5,6-pentakisphosphate

84682. R81468
   dCMP + 1D-myo-Inositol 1,3,4,5,6-pentakisphosphate <=> dCDP + 1D-myo-Inositol 3,4,5,6-tetrakisphosphate

84683. R81686
   L-Sorbose + 1D-myo-Inositol 1,3,4,5,6-pentakisphosphate <=> 1D-myo-Inositol 3,4,5,6-tetrakisphosphate + Fructose 1-phosphate(pyranose)

84684. R82239
   Riboflavin + 1D-myo-Inositol 1,3,4,5,6-pentakisphosphate <=> FMN + 1D-myo-Inositol 3,4,5,6-tetrakisphosphate

84685. R82529
   D-Glycerate + 1D-myo-Inositol 1,3,4,5,6-pentakisphosphate <=> 3-Phospho-D-glycerate + 1D-myo-Inositol 3,4,5,6-tetrakisphosphate

84686. R79771
   3-Phospho-D-glycerate + 5-Fluorodeoxyuridine <=> D-Glycerate + 5-Fluorodeoxyuridine monophosphate

84687. R79772
   3-Phospho-D-glycerate + (4S)-4,5-Dihydroxypentan-2,3-dione <=> D-Glycerate + (4S)-4-Hydroxy-5-phosphonooxypentane-2,3-dione

84688. R77447
   5'-Phosphomononucleotide + (4S)-4,5-Dihydroxypentan-2,3-dione <=> Nucleoside + (4S)-4-Hydroxy-5-phosphonooxypentane-2,3-dione

84689. R78099
   3'-Phosphooligonucleotide + (4S)-4,5-Dihydroxypentan-2,3-dione <=> 3'-Phosphopolynucleotide + (4S)-4-Hydroxy-5-phosphonooxypentane-2,3-dione

84690. R78100
   3'-Phosphooligonucleotide + (4S)-4,5-Dihydroxypentan-2,3-dione <=> RNA + (4S)-4-Hydroxy-5-phosphonooxypentane-2,3-dione

84691. R80169
   D-Ribulose 5-phosphate + (4S)-4,5-Dihydroxypentan-2,3-dione <=> Ribulose + (4S)-4-Hydroxy-5-phosphonooxypentane-2,3-dione

84692. R81371
   dCMP + (4S)-4,5-Dihydroxypentan-2,3-dione <=> Deoxycytidine + (4S)-4-Hydroxy-5-phosphonooxypentane-2,3-dione

84693. R81411
   dCMP + (4S)-4-Hydroxy-5-phosphonooxypentane-2,3-dione <=> dCDP + (4S)-4,5-Dihydroxypentan-2,3-dione

84694. R81265
   2 dCMP <=> dCDP + Deoxycytidine

84695. R81383
   dCMP + (9S,10S)-10-Hydroxy-9-(phosphonooxy)octadecanoate <=> dCDP + (9R,10R)-Dihydroxyoctadecanoic acid

84696. R82210
   Riboflavin + (9S,10S)-10-Hydroxy-9-(phosphonooxy)octadecanoate <=> FMN + (9R,10R)-Dihydroxyoctadecanoic acid

84697. R82216
   Riboflavin + alpha-Maltose 1-phosphate <=> FMN + Cellobiose

84698. R78374
   Cellobiose + Cyanidin 3-O-sophoroside <=> Panose + Chrysanthemin

84699. R78194
   Glycogen + N-Acetyl-beta-D-glucosaminyl-1,2-alpha-D-mannosyl-1,3-(R1)-beta-D-mannosyl-R2 <=> Panose + alpha-D-Mannosyl-1,6-(N-acetyl-beta-D-glucosaminyl-1,2-alpha-D-mannosyl-1,3)-beta-D-mannosyl-R

84700. R78195
   Glycogen + N-Acetyl-beta-D-glucosaminyl-1,2-alpha-D-mannosyl-1,3-(R1)-beta-D-mannosyl-R2 <=> Polysaccharide + alpha-D-Mannosyl-1,6-(N-acetyl-beta-D-glucosaminyl-1,2-alpha-D-mannosyl-1,3)-beta-D-mannosyl-R

84701. R78654
   Cellobiose + alpha-D-Mannosyl-1,6-(N-acetyl-beta-D-glucosaminyl-1,2-alpha-D-mannosyl-1,3)-beta-D-mannosyl-R <=> Galactomannan + N-Acetyl-beta-D-glucosaminyl-1,2-alpha-D-mannosyl-1,3-(R1)-beta-D-mannosyl-R2

84702. R78655
   Cellobiose + alpha-D-Mannosyl-1,6-(N-acetyl-beta-D-glucosaminyl-1,2-alpha-D-mannosyl-1,3)-beta-D-mannosyl-R <=> Panose + N-Acetyl-beta-D-glucosaminyl-1,2-alpha-D-mannosyl-1,3-(R1)-beta-D-mannosyl-R2

84703. R82131
   Isomaltose + alpha-D-Mannosyl-1,6-(N-acetyl-beta-D-glucosaminyl-1,2-alpha-D-mannosyl-1,3)-beta-D-mannosyl-R <=> Isomaltotriose + N-Acetyl-beta-D-glucosaminyl-1,2-alpha-D-mannosyl-1,3-(R1)-beta-D-mannosyl-R2

84704. R82119
   Isomaltose + Cellotetraose <=> Polysaccharide + Isomaltotriose

84705. R82122
   Isomaltose + Maltohexaose <=> Isomaltotriose + Cellopentaose

84706. R82123
   Isomaltose + Glucomannan longer by one mannose unit <=> Glucomannan + Isomaltotriose

84707. R78602
   Cellobiose + Glucomannan <=> Polysaccharide + Panose

84708. R78197
   Glycogen + Verbascose <=> Polysaccharide + alpha-Galactosyl-(1-6)-alpha-galactosyl-(1-6)-alpha-galactosyl-(1-6)-alpha-galactosyl-(1-6)-alpha-glucosyl-(1-2)-beta-fructose

84709. R78199
   Glycogen + 4-Hydroxyphenylethanol <=> Polysaccharide + Salidroside

84710. R78201
   Glycogen + Sarsasapogenin 3-O-4G-rhamnosylsophoroside <=> Polysaccharide + Parillin

84711. R78205
   Glycogen + Lotaustralin <=> Polysaccharide + Neolinustatin

84712. R78209
   Glycogen + Verbascoside <=> Polysaccharide + Echinacoside

84713. R78527
   Polysaccharide <=> Galactomannan

84714. R78375
   Cellobiose + Delphinidin 3-O-sophoroside <=> Galactomannan + Delphinidin 3-O-glucoside

84715. R78388
   Cellobiose + Timosaponin A-III <=> Galactomannan + Asparagoside A

84716. R78389
   Cellobiose + Timosaponin A-III <=> Panose + Asparagoside A

84717. R78196
   Glycogen + Verbascose <=> Panose + alpha-Galactosyl-(1-6)-alpha-galactosyl-(1-6)-alpha-galactosyl-(1-6)-alpha-galactosyl-(1-6)-alpha-glucosyl-(1-2)-beta-fructose

84718. R78739
   Cellobiose + alpha-Galactosyl-(1-6)-alpha-galactosyl-(1-6)-alpha-galactosyl-(1-6)-alpha-galactosyl-(1-6)-alpha-glucosyl-(1-2)-beta-fructose <=> Galactomannan + Verbascose

84719. R78740
   Cellobiose + alpha-Galactosyl-(1-6)-alpha-galactosyl-(1-6)-alpha-galactosyl-(1-6)-alpha-galactosyl-(1-6)-alpha-glucosyl-(1-2)-beta-fructose <=> Panose + Verbascose

84720. R82149
   Isomaltose + alpha-Galactosyl-(1-6)-alpha-galactosyl-(1-6)-alpha-galactosyl-(1-6)-alpha-galactosyl-(1-6)-alpha-glucosyl-(1-2)-beta-fructose <=> Isomaltotriose + Verbascose

84721. R82128
   Isomaltose + 1,3-beta-D-Galactosyl-N-acetyl-D-glucosaminyl-1,3-beta-D-galactosyl-1,4-D-glucosylceramide <=> Isomaltotriose + N-Acetyl-beta-D-glucosaminyl-(1->3)-beta-D-galactosyl-(1->4)-beta-D-glucosyl-(1<->1)-ceramide

84722. R82129
   Isomaltose + D-Galactosyl-N-acetyl-D-galactosaminyl-(N-acetylneuraminyl)-D-galactosyl-D-glucosylceramide <=> Isomaltotriose + N-Acetyl-D-galactosaminyl-(N-acetylneuraminyl)-D-galactosyl-D-glucosylceramide

84723. R82130
   Isomaltose + (1->6)-beta-D-Galactosylgalactogen <=> Galactogen + Isomaltotriose

84724. R78647
   Cellobiose + (1->6)-beta-D-Galactosylgalactogen <=> Panose + Galactogen

84725. R83527
   Pyridoxine + Galactogen <=> Isomaltose + 5'-O-beta-D-Glucosylpyridoxine

84726. R82035
   Isomaltose + Raffinose <=> D-Glucose + Lychnose

84727. R82036
   Isomaltose + Polyprenyl phosphate <=> D-Glucose + Polyprenylphosphate-glucose

84728. R46822
   Polyprenylphosphate-glucose + Limonoate A-ring-lactone <=> Polyprenyl phosphate + Glucosyl-limonin

84729. R129013
   H2O + Glucosyl-limonin <=> D-Glucose + Limonoate A-ring-lactone

84730. R126619
   H2O + Limonoate A-ring-lactone <=> Limonoate

84731. R126618
   H2O + Limonoate D-ring-lactone <=> Limonoate

84732. R126872
   H2O + Limonin <=> Limonoate A-ring-lactone

84733. R82041
   Isomaltose + Tricalcium phosphate <=> Orthophosphate + D-Glucose + D-Glucose 6-phosphate

84734. R82042
   Isomaltose + 4-Hydroxyphenylethanol <=> D-Glucose + Salidroside

84735. R82182
   Isomaltose + Sophorose <=> D-Glucose + Isomaltotriose

84736. R82132
   Isomaltose + beta-D-Galactosyl-(1->4)-N-acetyl-beta-D-glucosaminyl-(1->3)-beta-D-galactosyl-(1->4)-beta-D-glucosyl-(1<->1)-ceramide <=> Isomaltotriose + N-Acetyl-beta-D-glucosaminyl-(1->3)-beta-D-galactosyl-(1->4)-beta-D-glucosyl-(1<->1)-ceramide

84737. R82133
   6-alpha-Maltosylglucose <=> Isomaltotriose

84738. R82135
   Isomaltose + D-Glucosyldihydrosphingosine <=> Sphinganine + Isomaltotriose

84739. R82136
   Isomaltose + D-Galactosyl-(1->4)-beta-D-glucosyl-R <=> beta-D-Galactoside + Isomaltotriose

84740. R82137
   Isomaltose + GA1 <=> Isomaltotriose + GA2

84741. R82138
   Isomaltose + (-)-Menthyl O-beta-D-glucoside <=> (-)-Menthol + Isomaltotriose

84742. R82139
   Isomaltose + Isolychnose <=> Raffinose + Isomaltotriose

84743. R82140
   Isomaltose + Isolychnose <=> Isomaltotriose + Melezitose

84744. R82141
   Isomaltose + Vitexin 2''-O-beta-D-glucoside <=> Vitexin + Isomaltotriose

84745. R83687
   Pyridoxine + Vitexin 2''-O-beta-D-glucoside <=> Vitexin + 5'-O-beta-D-Glucosylpyridoxine

84746. R84101
   Sphingosine + Vitexin 2''-O-beta-D-glucoside <=> Vitexin + Psychosine

84747. R87702
   Zeatin + Vitexin 2''-O-beta-D-glucoside <=> Vitexin + O-beta-D-Glucosylzeatin

84748. R88655
   Mannitol + Vitexin 2''-O-beta-D-glucoside <=> Vitexin + Melibiitol

84749. R89408
   Polysaccharide + Vitexin 2''-O-beta-D-glucoside <=> Glycogen + Vitexin

84750. R90916
   Raffinose + Vitexin 2''-O-beta-D-glucoside <=> Vitexin + Stachyose

84751. R90917
   Raffinose + Vitexin 2''-O-beta-D-glucoside <=> Vitexin + Lychnose

84752. R92938
   beta-D-Galactoside + Vitexin 2''-O-beta-D-glucoside <=> Vitexin + 6-(alpha-D-Mannosyl)-beta-D-mannosyl-R

84753. R83824
   Amylopectin + beta-D-Galactoside <=> Glycogen + 6-(alpha-D-Mannosyl)-beta-D-mannosyl-R

84754. R84919
   all-trans-Undecaprenyl phosphate + 6-(alpha-D-Mannosyl)-beta-D-mannosyl-R <=> beta-D-Galactoside + beta-D-Glucosyl-1-phosphoundecaprenol

84755. R84928
   all-trans-Undecaprenyl phosphate + Dihydrozeatin-O-glucoside <=> Dihydrozeatin + beta-D-Glucosyl-1-phosphoundecaprenol

84756. R87587
   Zeatin + Dihydrozeatin-O-glucoside <=> Dihydrozeatin + O-beta-D-Glucosylzeatin

84757. R88440
   Mannitol + Dihydrozeatin-O-glucoside <=> Dihydrozeatin + Melibiitol

84758. R89313
   Polysaccharide + Dihydrozeatin <=> Cellobiose + Dihydrozeatin-O-glucoside

84759. R90733
   Raffinose + Dihydrozeatin-O-glucoside <=> Stachyose + Dihydrozeatin

84760. R84156
   Sphingosine + Verbascose <=> Stachyose + Psychosine

84761. R85015
   all-trans-Undecaprenyl phosphate + Stachyose <=> Raffinose + beta-D-Glucosyl-1-phosphoundecaprenol

84762. R84932
   all-trans-Undecaprenyl phosphate + Kanokoside D <=> beta-D-Glucosyl-1-phosphoundecaprenol + Patrinoside

84763. R84936
   all-trans-Undecaprenyl phosphate + Genipin 1-beta-gentiobioside <=> beta-D-Glucosyl-1-phosphoundecaprenol + Geniposide

84764. R84937
   all-trans-Undecaprenyl phosphate + trans-Crocetin (beta-D-glucosyl) (beta-D-gentibiosyl) ester <=> beta-D-Glucosyl-1-phosphoundecaprenol + Bis(beta-D-glucosyl) crocetin

84765. R87600
   Zeatin + trans-Crocetin (beta-D-glucosyl) (beta-D-gentibiosyl) ester <=> O-beta-D-Glucosylzeatin + Bis(beta-D-glucosyl) crocetin

84766. R88455
   Mannitol + trans-Crocetin (beta-D-glucosyl) (beta-D-gentibiosyl) ester <=> Melibiitol + Bis(beta-D-glucosyl) crocetin

84767. R89292
   Polysaccharide + Bis(beta-D-glucosyl) crocetin <=> Cellobiose + trans-Crocetin (beta-D-glucosyl) (beta-D-gentibiosyl) ester

84768. R84189
   Sphingosine + Crocin <=> Psychosine + trans-Crocetin (beta-D-glucosyl) (beta-D-gentibiosyl) ester

84769. R85174
   all-trans-Undecaprenyl phosphate + Crocin <=> beta-D-Glucosyl-1-phosphoundecaprenol + trans-Crocetin (beta-D-glucosyl) (beta-D-gentibiosyl) ester

84770. R87762
   Zeatin + Crocin <=> O-beta-D-Glucosylzeatin + trans-Crocetin (beta-D-glucosyl) (beta-D-gentibiosyl) ester

84771. R88739
   Mannitol + Crocin <=> Melibiitol + trans-Crocetin (beta-D-glucosyl) (beta-D-gentibiosyl) ester

84772. R89286
   Polysaccharide + trans-Crocetin (beta-D-glucosyl) (beta-D-gentibiosyl) ester <=> Cellobiose + Crocin

84773. R78376
   Cellobiose + Delphinidin 3-O-sophoroside <=> Panose + Delphinidin 3-O-glucoside

84774. R78198
   Glycogen + 4-Hydroxyphenylethanol <=> Panose + Salidroside

84775. R83848
   Amylopectin + 4-Hydroxyphenylethanol <=> Glycogen + Salidroside

84776. R78200
   Glycogen + Sarsasapogenin 3-O-4G-rhamnosylsophoroside <=> Panose + Parillin

84777. R78204
   Glycogen + Lotaustralin <=> Panose + Neolinustatin

84778. R43733
   GDP-mannose + Lotaustralin <=> GDP + Neolinustatin

84779. R74494
   Glycerol + Neolinustatin <=> 3-beta-D-Galactosyl-sn-glycerol + Lotaustralin

84780. R74495
   Glycerol + Amygdalin <=> Prunasin + 3-beta-D-Galactosyl-sn-glycerol

84781. R74496
   Glycerol + Musennin <=> 3-beta-D-Galactosyl-sn-glycerol + Desglucomusennin

84782. R74497
   Glycerol + Spinasaponin A <=> 3-beta-D-Galactosyl-sn-glycerol + Oleanoic acid 3-O-glucuronide

84783. R74498
   Glycerol + Kalbreclasine <=> 3-beta-D-Galactosyl-sn-glycerol + Narciclasine

84784. R74499
   Glycerol + Bougainvillein-r-I <=> 3-beta-D-Galactosyl-sn-glycerol + Betanin

84785. R74502
   Glycerol + Decuroside III <=> 3-beta-D-Galactosyl-sn-glycerol + Nodakenin

84786. R74505
   Glycerol + Avenacoside B <=> 3-beta-D-Galactosyl-sn-glycerol + Avenacoside A

84787. R74506
   Glycerol + Deltonin <=> 3-beta-D-Galactosyl-sn-glycerol + Yamogenin 3-O-neohesperidoside

84788. R74507
   Glycerol + Vernoflexuoside <=> 3-beta-D-Galactosyl-sn-glycerol + Zaluzanin C

84789. R74509
   Glycerol + Geniposide <=> 3-beta-D-Galactosyl-sn-glycerol + Genipin

84790. R74510
   Glycerol + Echinacoside <=> 3-beta-D-Galactosyl-sn-glycerol + Verbascoside

84791. R74522
   Glycerol + 7-Deoxyloganate <=> 3-beta-D-Galactosyl-sn-glycerol + 7-Deoxyloganetate

84792. R77031
   Diacylglycerol + 7-Deoxyloganate <=> 1,2-Diacyl-3-beta-D-galactosyl-sn-glycerol + 7-Deoxyloganetate

84793. R78884
   Cellobiose + 7-Deoxyloganate <=> Galactomannan + 7-Deoxyloganetate

84794. R78885
   Cellobiose + 7-Deoxyloganate <=> Panose + 7-Deoxyloganetate

84795. R82206
   Isomaltose + 7-Deoxyloganate <=> Isomaltotriose + 7-Deoxyloganetate

84796. R83800
   Pyridoxine + 7-Deoxyloganate <=> 5'-O-beta-D-Glucosylpyridoxine + 7-Deoxyloganetate

84797. R84214
   Sphingosine + 7-Deoxyloganate <=> Psychosine + 7-Deoxyloganetate

84798. R83958
   Sphingosine + Galactogen <=> Isomaltose + Psychosine

84799. R83959
   Sphingosine + Galactogen <=> Nigerose + Psychosine

84800. R83528
   Pyridoxine + Galactogen <=> Nigerose + 5'-O-beta-D-Glucosylpyridoxine

84801. R83583
   Pyridoxine + Laminarin <=> Nigerose + 5'-O-beta-D-Glucosylpyridoxine

84802. R83598
   Pyridoxine + Nigerose <=> D-Glucose + 5'-O-beta-D-Glucosylpyridoxine

84803. R83489
   Pyridoxine + 3-O-alpha-D-Glucopyranosyl-L-rhamnopyranose <=> L-Rhamnose + 5'-O-beta-D-Glucosylpyridoxine

84804. R83491
   Pyridoxine + 3-O-(alpha-D-Mannosyl)-L-threonyl-[protein] <=> Myosin heavy chain + 5'-O-beta-D-Glucosylpyridoxine

84805. R82240
   Riboflavin + Myosin heavy-chain phosphate <=> FMN + Myosin heavy chain

84806. R82530
   D-Glycerate + Myosin heavy-chain phosphate <=> 3-Phospho-D-glycerate + Myosin heavy chain

84807. R79774
   3-Phospho-D-glycerate + Calcium pantothenate <=> D-Glycerate + Pantothenate + D-4'-Phosphopantothenate

84808. R82500
   D-Glycerate + (9S,10S)-10-Hydroxy-9-(phosphonooxy)octadecanoate <=> 3-Phospho-D-glycerate + (9R,10R)-Dihydroxyoctadecanoic acid

84809. R81461
   dCMP + 2,3-Bisphospho-D-glycerate <=> 3-Phospho-D-glycerate + dCDP

84810. R81679
   L-Sorbose + 2,3-Bisphospho-D-glycerate <=> 3-Phospho-D-glycerate + Fructose 1-phosphate(pyranose)

84811. R82205
   Isomaltose + 2-(alpha-D-Mannosyl)-3-phosphoglycerate <=> 3-Phospho-D-glycerate + Isomaltotriose

84812. R82144
   Isomaltose + alpha-D-Glucosylpoly(glycerol phosphate) <=> Isomaltotriose + (Glycerophosphate)n

84813. R82145
   Isomaltose + alpha-D-Mannosyl-1,3-(R1)-beta-D-mannosyl-R2 <=> beta-D-Galactoside + Isomaltotriose

84814. R82146
   Isomaltose + alpha-D-Mannosylchitobiosyldiphosphodolichol <=> Isomaltotriose + N,N'-Diacetylchitobiosyldiphosphodolichol

84815. R82147
   Isomaltose + 2-(alpha-D-Galactosyl)-sn-glycerol 3-phosphate <=> sn-Glycerol 3-phosphate + Isomaltotriose

84816. R82148
   Isomaltose + 1,3-beta-D-Galactosyl-N-acetyl-D-glucosaminyl-R <=> Isomaltotriose + N-Acetyl-beta-D-glucosaminide

84817. R82150
   Isomaltose + 5-O-(Indol-3-ylacetyl-myo-inositol) D-galactoside <=> Isomaltotriose + Indole-3-acetyl-myo-inositol

84818. R82153
   Isomaltose + 1,2-D-Glucosyl-5-D-(galactosyloxy)-L-lysine-procollagen <=> Isomaltotriose + 5-(D-Galactosyloxy)-L-lysine-procollagen

84819. R82154
   Isomaltose + 1,6-alpha-D-Mannosyl-1,6-alpha-D-mannosyloligosaccharide <=> Isomaltotriose + 1,6-alpha-D-Mannosyloligosaccharide

84820. R82155
   Isomaltose + D-Galactosyl-(1->3)-beta-D-galactosyl-(1->4)-beta-D-glucosyl-R <=> Isomaltotriose + D-Galactosyl-(1->4)-beta-D-glucosyl-R

84821. R82157
   Isomaltose + beta-D-Galactosyl-beta-1,4-N-acetyl-D-glucosaminylglycopeptide <=> Glycopeptide + Isomaltotriose

84822. R82159
   Isomaltose + alpha-D-Galactosyl-1,3-beta-D-galactosyl-1,4-N-acetyl-D-glucosamine <=> N-Acetyllactosamine + Isomaltotriose

84823. R82160
   Isomaltose + alpha-D-Galactosyl-1,3-beta-D-galactosyl-1,4-N-acetyl-D-glucosaminyl-R <=> beta-D-Galactosyl-(1->4)-beta-N-acetyl-D-glucosaminyl-R + Isomaltotriose

84824. R82161
   Isomaltose + alpha-D-Galactosyl-(1,3)-[alpha-L-fucosyl-(1,2)]-D-galactoside <=> Isomaltotriose + alpha-L-Fucosyl-1,2-beta-D-galactoside

84825. R82162
   Isomaltose + Melibiitol <=> Mannitol + Isomaltotriose

84826. R82163
   Isomaltose + Gal-alpha1->3(Fuc-alpha1->2)Gal-beta1->3GlcNAc-beta1->3LacCer <=> Isomaltotriose + Fuc-alpha1->2Gal-beta1->3GlcNAc-beta1->3Gal-beta1->4Glc-beta1-1'Cer

84827. R82164
   Isomaltose + alpha-D-Mannosyl-beta-D-mannosyl-diacetylchitobiosyldiphosphodolichol <=> Isomaltotriose + alpha-D-Mannosylchitobiosyldiphosphodolichol

84828. R82165
   Isomaltose + Umbelliferose <=> Sucrose + Isomaltotriose

84829. R82167
   Isomaltose + Trigalactosyl-diacylglycerol <=> Isomaltotriose + Digalactosyl-diacylglycerol

84830. R82168
   Isomaltose + Digalactosyl-diacylglycerol <=> Isomaltotriose + 1,2-Diacyl-3-beta-D-galactosyl-sn-glycerol

84831. R82170
   Isomaltose + GD1b <=> Isomaltotriose + GD2

84832. R82171
   Isomaltose + Cellopentaose <=> Glucomannan + Isomaltotriose

84833. R78625
   Cellobiose + Glucomannan longer by one mannose unit <=> Galactomannan + Glucomannan

84834. R78626
   Cellobiose + Glucomannan longer by one mannose unit <=> Panose + Glucomannan

84835. R78802
   Cellobiose + Cellopentaose <=> Galactomannan + Glucomannan

84836. R78803
   Cellobiose + Cellopentaose <=> Panose + Glucomannan

84837. R83600
   Pyridoxine + Glucomannan <=> Polysaccharide + 5'-O-beta-D-Glucosylpyridoxine

84838. R83502
   Pyridoxine + Galactosyl-1-alkyl-2-acylglycerol <=> 1-Alkyl-2-acylglycerol + 5'-O-beta-D-Glucosylpyridoxine

84839. R78491
   Cellobiose + Galactosyl-1-alkyl-2-acylglycerol <=> Panose + 1-Alkyl-2-acylglycerol

84840. R79131
   Ethanolamine + 2-Acyl-1-alkyl-sn-glycero-3-phosphate <=> Ethanolamine phosphate + 1-Alkyl-2-acylglycerol

84841. R79230
   N-Acylsphingosine + Seminolipid <=> 1-Alkyl-2-acylglycerol + Sulfatide

84842. R79455
   N-Acylsphingosine + 1-Alkyl-2-acylglycerophosphoethanolamine <=> 1-Alkyl-2-acylglycerol + Ceramide phosphoethanolamine

84843. R79499
   N-Acylsphingosine + 1-Radyl-2-acyl-sn-glycero-3-phosphocholine <=> Sphingomyelin + 1-Alkyl-2-acylglycerol

84844. R80117
   D-Ribulose 5-phosphate + 1-Alkyl-2-acylglycerol <=> Ribulose + 2-Acyl-1-alkyl-sn-glycero-3-phosphate

84845. R80070
   D-Ribulose 5-phosphate + Threonate <=> 4-Phospho-D-erythronate + Ribulose

84846. R81104
   Thymidine + 4-Phospho-D-erythronate <=> dTMP + Threonate

84847. R80907
   Adenosine + 3-Phospho-D-erythronate <=> AMP + Threonate

84848. R81101
   Thymidine + 3-Phospho-D-erythronate <=> dTMP + Threonate

84849. R81273
   dCMP + Threonate <=> Deoxycytidine + 4-Phospho-D-erythronate

84850. R81526
   dCMP + 4-Phospho-D-erythronate <=> dCDP + Threonate

84851. R81523
   dCMP + 3-Phospho-D-erythronate <=> dCDP + Threonate

84852. R81739
   L-Sorbose + 3-Phospho-D-erythronate <=> Threonate + Fructose 1-phosphate(pyranose)

84853. R81742
   L-Sorbose + 4-Phospho-D-erythronate <=> Threonate + Fructose 1-phosphate(pyranose)

84854. R81950
   Pyridoxal + 3-Phospho-D-erythronate <=> Pyridoxal phosphate + Threonate

84855. R81953
   Pyridoxal + 4-Phospho-D-erythronate <=> Pyridoxal phosphate + Threonate

84856. R82267
   Riboflavin + 3-Phospho-D-erythronate <=> FMN + Threonate

84857. R82419
   D-Gluconic acid + 3-Phospho-D-erythronate <=> 6-Phospho-D-gluconate + Threonate

84858. R82422
   D-Gluconic acid + 4-Phospho-D-erythronate <=> 6-Phospho-D-gluconate + Threonate

84859. R82559
   D-Glycerate + 3-Phospho-D-erythronate <=> 3-Phospho-D-glycerate + Threonate

84860. R82711
   L-Homoserine + 3-Phospho-D-erythronate <=> O-Phospho-L-homoserine + Threonate

84861. R82714
   L-Homoserine + 4-Phospho-D-erythronate <=> O-Phospho-L-homoserine + Threonate

84862. R82910
   N-Acetylneuraminate + 3-Phospho-D-erythronate <=> Threonate + N-Acetylneuraminate 9-phosphate

84863. R82913
   N-Acetylneuraminate + 4-Phospho-D-erythronate <=> Threonate + N-Acetylneuraminate 9-phosphate

84864. R83339
   D-Ribulose + 3-Phospho-D-erythronate <=> Threonate + L-Xylulose 1-phosphate

84865. R83342
   D-Ribulose + 4-Phospho-D-erythronate <=> Threonate + L-Xylulose 1-phosphate

84866. R83646
   Pyridoxine + 3-Phospho-D-erythronate <=> Pyridoxine phosphate + Threonate

84867. R83650
   Pyridoxine + 4-Phospho-D-erythronate <=> Pyridoxine phosphate + Threonate

84868. R84062
   Sphingosine + 3-Phospho-D-erythronate <=> Threonate + Sphingosine 1-phosphate

84869. R84066
   Sphingosine + 4-Phospho-D-erythronate <=> Threonate + Sphingosine 1-phosphate

84870. R84334
   D-Glucosamine + 3-Phospho-D-erythronate <=> D-Glucosamine 6-phosphate + Threonate

84871. R84337
   D-Glucosamine + 4-Phospho-D-erythronate <=> D-Glucosamine 6-phosphate + Threonate

84872. R84536
   Deoxyguanosine + 3-Phospho-D-erythronate <=> dGMP + Threonate

84873. R84539
   Deoxyguanosine + 4-Phospho-D-erythronate <=> dGMP + Threonate

84874. R84734
   Phosphatidylglycerol + 3-Phospho-D-erythronate <=> Threonate + Phosphatidylglycerophosphate

84875. R84737
   Phosphatidylglycerol + 4-Phospho-D-erythronate <=> Threonate + Phosphatidylglycerophosphate

84876. R85080
   all-trans-Undecaprenyl phosphate + 3-Phospho-D-erythronate <=> Threonate + di-trans,poly-cis-Undecaprenyl diphosphate

84877. R85083
   all-trans-Undecaprenyl phosphate + 4-Phospho-D-erythronate <=> Threonate + di-trans,poly-cis-Undecaprenyl diphosphate

84878. R85265
   5'-Phosphooligonucleotide + Threonate <=> 5'-Phospho-DNA + 4-Phospho-D-erythronate

84879. R85232
   5'-Phosphooligonucleotide + N-Acyl-D-mannosamine <=> N-Acyl-D-mannosamine 6-phosphate + 5'-Phospho-DNA

84880. R85233
   5'-Phosphooligonucleotide + 2-Phospho-D-glycerate <=> 2,3-Bisphospho-D-glycerate + 5'-Phospho-DNA

84881. R81237
   dCMP + 2-Phospho-D-glycerate <=> Deoxycytidine + 2,3-Bisphospho-D-glycerate

84882. R81462
   dCMP + 2,3-Bisphospho-D-glycerate <=> 2-Phospho-D-glycerate + dCDP

84883. R81680
   L-Sorbose + 2,3-Bisphospho-D-glycerate <=> 2-Phospho-D-glycerate + Fructose 1-phosphate(pyranose)

84884. R81645
   L-Sorbose + dAMP <=> Deoxyadenosine + Fructose 1-phosphate(pyranose)

84885. R81647
   L-Sorbose + dTMP <=> Thymidine + Fructose 1-phosphate(pyranose)

84886. R81024
   Thymidine + NDP-hexose <=> Nucleoside + dTDP-glucose

84887. R77285
   5'-Phosphomononucleotide + Pyridoxamine <=> Pyridoxamine phosphate + Nucleoside

84888. R81222
   dCMP + Pyridoxamine <=> Pyridoxamine phosphate + Deoxycytidine

84889. R84837
   6-Phospho-D-gluconate + Pyridoxamine <=> D-Gluconic acid + Pyridoxamine phosphate

84890. R82378
   D-Gluconic acid + 6-Phospho-2-dehydro-D-gluconate <=> 6-Phospho-D-gluconate + 2-Dehydro-D-galactonate

84891. R82670
   L-Homoserine + 6-Phospho-2-dehydro-D-gluconate <=> O-Phospho-L-homoserine + 2-Dehydro-D-galactonate

84892. R82869
   N-Acetylneuraminate + 6-Phospho-2-dehydro-D-gluconate <=> 2-Dehydro-D-galactonate + N-Acetylneuraminate 9-phosphate

84893. R83293
   D-Ribulose + 6-Phospho-2-dehydro-D-gluconate <=> 2-Dehydro-D-galactonate + L-Xylulose 1-phosphate

84894. R83572
   Pyridoxine + 6-Phospho-2-dehydro-D-gluconate <=> Pyridoxine phosphate + 2-Dehydro-D-galactonate

84895. R83996
   Sphingosine + 6-Phospho-2-dehydro-D-gluconate <=> 2-Dehydro-D-galactonate + Sphingosine 1-phosphate

84896. R84293
   D-Glucosamine + 6-Phospho-2-dehydro-D-gluconate <=> D-Glucosamine 6-phosphate + 2-Dehydro-D-galactonate